S-methyl-L-methionine cycle in [Clostridium] innocuum
Subsystem of Clostridium_innocuum_HFG2 (aitorres2/Analysis-of-Metabolic-Interactions-in-a-Synthetic-Consortium-Including-Butyrogenic-Gut-Microbes), a genome-scale metabolic model of [Clostridium] innocuum. It holds 4 reactions and 3 genes.

1. S-Adenosyl-L-methionine:L-homocysteine S-methyltransferase (rxn00452_c0), EC 2.1.1.10
   S-Adenosyl-L-methionine + Homocysteine => H+ + L-Methionine + S-Adenosyl-homocysteine  (cytosol)
   Genes: contig_7_137844_136117

2. S-Adenosyl-L-methionine:L-methionine S-methyltransferase (rxn00451_c0), EC 2.1.1.12
   L-Methionine + S-Adenosyl-L-methionine <=> S-Adenosyl-homocysteine + S-Methyl-L-methionine  (cytosol)
   Genes: contig_5_99627_98473 or contig_9_152605_153714

3. S-methylmethionine homocysteine transmethylase (rxn08703_c0), EC 2.1.1.10
   S-Methyl-L-methionine + Homocysteine => H+ + 2 L-Methionine  (cytosol)
   Genes: contig_7_137844_136117

4. S-Adenosyl-L-methionine:L-methionine S-methyltransferase (rxn03265_c0), EC 2.1.1.12
   S-Adenosyl-L-methionine + Selenomethionine => S-Adenosyl-homocysteine + Se-Methylselenomethionine  (cytosol)
   Genes: contig_5_99627_98473 or contig_9_152605_153714